One subsystem of AGORA2 Blautia nov ERR1022426, a genome-scale metabolic model of Blautia nov ERR1022426, version 2.01: 6 reactions and 6 genes.

1. L,L-diaminopimelate aminotransferase, EC 2.6.1.83
   LL-2,6-Diaminoheptanedioate + 2-Oxoglutarate <-> L-glutamate + H2O + H+ + 2,3,4,5-Tetrahydrodipicolinate  (cytosol)
   Genes: ERR1022426.contigs.RAST.CDS.2713
   MetaNetX MNXR33992

2. succinyldiaminopimelate transaminase, EC 2.6.1.17
   2-Oxoglutarate + N-Succinyl-LL-2,6-diaminoheptanedioate <-> L-glutamate + N-Succinyl-2-L-amino-6-oxoheptanedioate  (cytosol)
   Genes: ERR1022426.contigs.RAST.CDS.1394
   MetaNetX MNXR32377

3. diaminopimelate epimerase, EC 5.1.1.7
   LL-2,6-Diaminoheptanedioate <-> meso-2,6-Diaminoheptanedioate  (cytosol)
   Genes: ERR1022426.contigs.RAST.CDS.3503
   MetaNetX MNXR1432

4. diaminopimelate decarboxylase, EC 4.1.1.20
   meso-2,6-Diaminoheptanedioate + H+ -> CO2 + L-lysine  (cytosol)
   Genes: ERR1022426.contigs.RAST.CDS.3170
   MetaNetX MNXR1430

5. lysine decarboxylase, EC 4.1.1.18
   H+ + L-lysine -> 1,5-Diaminopentane + CO2  (cytosol)
   Genes: ERR1022426.contigs.RAST.CDS.1714 or ERR1022426.contigs.RAST.CDS.269
   MetaNetX MNXR3346

6. L-2-Amino-6-oxopimelate conversion to 2,3,4,5-Tetrahydrodipicolinate (spontaneous)
   L-2-Amino-6-oxopimelate -> H2O + H+ + 2,3,4,5-Tetrahydrodipicolinate  (cytosol)
   MetaNetX MNXR15641

Subsystem: Lysine metabolism